nodulatedPlant (diCenzo-Lab/011_2023_Soybean_FBA): Reactions with no subsystem (part 12 of 17)
Organism: an organism or community that the file does not name
2409 reactions and 8792 genes.

1680. Root_R_IMPCYCLOHYDROLASE-RXN_p
   Root_PHOSPHORIBOSYL-FORMAMIDO-CARBOXAMIDE -> Root_IMP + Root_WATER  (compartment p)
   Genes: Root_GN7V-60094 or Root_GN7V-62502

1681. Root_R_ADENYLOSUCCINATE-SYNTHASE-RXN_p
   Root_GTP + Root_IMP + Root_L-ASPARTATE -> Root_ADENYLOSUCC + Root_GDP + 2 Root_PROTON + Root_Pi  (compartment p)
   Genes: Root_GN7V-53115 or Root_GN7V-56821 or Root_GN7V-63355

1682. Root_R_AMPSYN-RXN_p
   Root_ADENYLOSUCC -> Root_AMP + Root_FUM  (compartment p)
   Genes: Root_GN7V-46458 or Root_GN7V-54955 or Root_GN7V-64295

1683. Root_R_ADENYL-KIN-RXN_p
   Root_AMP + Root_ATP -> 2 Root_ADP  (compartment p)
   Genes: Root_GN7V-66511 or Root_GN7V-42186 or Root_GN7V-42576 or Root_GN7V-43034 or Root_GN7V-43101 or Root_GN7V-43222 or Root_GN7V-45076 or Root_GN7V-46322 or Root_GN7V-46627 or Root_GN7V-47378 or Root_GN7V-47649 or Root_GN7V-47889 or Root_GN7V-56104 or Root_GN7V-58443 or Root_GN7V-58456 or Root_GN7V-60018 or Root_GN7V-62314 or Root_GN7V-63430 or Root_GN7V-63706 or Root_GN7V-64152

1684. Root_R_CDPKIN-RXN_p
   Root_ATP + Root_CDP <-> Root_ADP + Root_CTP  (compartment p)
   Genes: Root_GN7V-52215 or Root_GN7V-45814 or Root_GN7V-63860 or Root_GN7V-56959

1685. Root_R_GDPKIN-RXN_p
   Root_ATP + Root_GDP <-> Root_ADP + Root_GTP  (compartment p)
   Genes: Root_GN7V-52215 or Root_GN7V-56959

1686. Root_R_PEPDEPHOS-RXN_p
   Root_ADP + Root_PHOSPHO-ENOL-PYRUVATE + Root_PROTON -> Root_ATP + Root_PYRUVATE  (compartment p)
   Genes: Root_GN7V-61371 or Root_GN7V-45782 or Root_GN7V-57101 or Root_GN7V-60279 or Root_GN7V-62821 or Root_GN7V-56812 or Root_GN7V-44387 or Root_GN7V-55915 or Root_GN7V-61721 or Root_GN7V-49766 or Root_GN7V-59270 or Root_GN7V-43480 or Root_GN7V-49119 or Root_GN7V-61073 or Root_GN7V-53913 or Root_GN7V-48333 or Root_GN7V-42312 or Root_GN7V-60240 or Root_GN7V-54240 or Root_GN7V-53932 or Root_GN7V-44234 or Root_GN7V-47703 or Root_GN7V-59698 or Root_GN7V-47290 or Root_GN7V-62456 or Root_GN7V-41536 or Root_GN7V-53109 or Root_GN7V-52693 or Root_GN7V-46462 or Root_GN7V-66392 or Root_GN7V-66640

1687. Root_R_2.7.1.148-RXN_p
   Root_4-CYTIDINE-5-DIPHOSPHO-2-C + Root_ATP -> Root_2-PHOSPHO-4-CYTIDINE-5-DIPHOSPHO-2-C-MET + Root_ADP + Root_PROTON  (compartment p)
   Genes: Root_GN7V-40941 or Root_GN7V-52484 or Root_GN7V-60062

1688. Root_R_RXN0-302_p
   Root_2-PHOSPHO-4-CYTIDINE-5-DIPHOSPHO-2-C-MET -> Root_2C-METH-D-ERYTHRITOL-CYCLODIPHOSPHATE + Root_CMP  (compartment p)
   Genes: Root_GN7V-56529 or Root_GN7V-57847

1689. Root_R_RXN0-882_p
   Root_2C-METH-D-ERYTHRITOL-CYCLODIPHOSPHATE + Root_PROTON + 2 Root_Reduced-ferredoxins -> Root_HYDROXY-METHYL-BUTENYL-DIP + 2 Root_Oxidized-ferredoxins + Root_WATER  (compartment p)
   Genes: Root_GN7V-46685 or Root_GN7V-56149

1690. Root_R_RXN0-884-NAD_p
   Root_HYDROXY-METHYL-BUTENYL-DIP + Root_NADH + Root_PROTON -> Root_CPD-4211 + Root_NAD + Root_WATER  (compartment p)
   Genes: Root_GN7V-51486 or Root_GN7V-58447

1691. Root_R_GPPSYN-RXN_p
   Root_CPD-4211 + Root_DELTA3-ISOPENTENYL-PP -> Root_GERANYL-PP + Root_PPI  (compartment p)
   Genes: Root_GN7V-64966 or Root_GN7V-42704 or Root_GN7V-44331 or Root_GN7V-45670 or Root_GN7V-45865 or Root_GN7V-50648 or Root_GN7V-56020 or Root_GN7V-60540 or Root_GN7V-60750

1692. Root_R_FPPSYN-RXN_p
   Root_DELTA3-ISOPENTENYL-PP + Root_GERANYL-PP -> Root_FARNESYL-PP + Root_PPI  (compartment p)
   Genes: Root_GN7V-42704 or Root_GN7V-50648 or Root_GN7V-56020 or Root_GN7V-60540 or Root_GN7V-60750

1693. Root_R_FARNESYLTRANSTRANSFERASE-RXN_p
   Root_DELTA3-ISOPENTENYL-PP + Root_FARNESYL-PP -> Root_GERANYLGERANYL-PP + Root_PPI  (compartment p)
   Genes: Root_GN7V-62203 or Root_GN7V-54341 or Root_GN7V-49965 or Root_GN7V-51775 or Root_GN7V-53459 or Root_GN7V-63605 or Root_GN7V-50523 or Root_GN7V-62846 or Root_GN7V-61139 or Root_GN7V-47377

1694. Root_R_RXN-7658_p
   Root_GERANYLGERANYL-PP + Root_NADPH + Root_PROTON -> Root_CPD-7002 + Root_NADP  (compartment p)

1695. Root_R_RXN-7659_p
   Root_CPD-7002 + Root_NADPH + Root_PROTON -> Root_CPD-7003 + Root_NADP  (compartment p)

1696. Root_R_RXN-7660_p
   Root_CPD-7003 + Root_NADPH + Root_PROTON -> Root_NADP + Root_PHYTYL-PYROPHOSPHATE  (compartment p)

1697. Root_R_1.18.1.2-RXN_p
   Root_NADP + Root_PROTON + 2 Root_Reduced-ferredoxins <-> Root_NADPH + 2 Root_Oxidized-ferredoxins  (compartment p)
   Genes: Root_GN7V-54359 or Root_GN7V-40932 or Root_GN7V-58700 or Root_GN7V-42256 or Root_GN7V-51716 or Root_GN7V-52078

1698. Root_R_ACETOLACTREDUCTOISOM-RXN_p
   Root_2-ACETO-LACTATE + Root_NADPH + Root_PROTON -> Root_CPD-13357 + Root_NADP  (compartment p)
   Genes: Root_GN7V-57181 or Root_GN7V-50702 or Root_GN7V-43829 or Root_GN7V-61805 or Root_GN7V-61743

1699. Root_R_DIHYDROXYISOVALDEHYDRAT-RXN_p
   Root_CPD-13357 -> Root_2-KETO-ISOVALERATE + Root_WATER  (compartment p)
   Genes: Root_GN7V-56374

1700. Root_R_2-ISOPROPYLMALATESYN-RXN_p
   Root_2-KETO-ISOVALERATE + Root_ACETYL-COA + Root_WATER -> Root_3-CARBOXY-3-HYDROXY-ISOCAPROATE + Root_CO-A + Root_PROTON  (compartment p)
   Genes: Root_GN7V-42024 or Root_GN7V-51763 or Root_GN7V-52762 or Root_GN7V-54206 or Root_GN7V-54743 or Root_GN7V-60197 or Root_GN7V-61463 or Root_GN7V-63964

1701. Root_R_3-ISOPROPYLMALISOM-RXN_p
   Root_3-CARBOXY-3-HYDROXY-ISOCAPROATE -> Root_CPD-9451 + Root_WATER  (compartment p)
   Genes: Root_GN7V-58396 or Root_GN7V-49640 or Root_GN7V-53960 or Root_GN7V-42494 or Root_GN7V-53723 or Root_GN7V-56522 or Root_GN7V-62270

1702. Root_R_RXN-8991_p
   Root_CPD-9451 + Root_WATER -> Root_2-D-THREO-HYDROXY-3-CARBOXY-ISOCAPROATE  (compartment p)
   Genes: Root_GN7V-58396 or Root_GN7V-49640 or Root_GN7V-53960 or Root_GN7V-42494 or Root_GN7V-53723 or Root_GN7V-56522 or Root_GN7V-62270

1703. Root_R_3-ISOPROPYLMALDEHYDROG-RXN_p
   Root_2-D-THREO-HYDROXY-3-CARBOXY-ISOCAPROATE + Root_NAD -> Root_CPD-7100 + Root_NADH + Root_PROTON  (compartment p)
   Genes: Root_GN7V-52900 or Root_GN7V-53162 or Root_GN7V-61498

1704. Root_R_RXN-7800_p
   Root_CPD-7100 + Root_PROTON -> Root_2K-4CH3-PENTANOATE + Root_CARBON-DIOXIDE  (compartment p)

1705. Root_R_BRANCHED-CHAINAMINOTRANSFERLEU-RXN_p
   Root_2-KETOGLUTARATE + Root_LEU <-> Root_2K-4CH3-PENTANOATE + Root_GLT  (compartment p)
   Genes: Root_GN7V-58225 or Root_GN7V-60402 or Root_GN7V-44799 or Root_GN7V-49177 or Root_GN7V-55037 or Root_GN7V-52377 or Root_GN7V-50553 or Root_GN7V-55183 or Root_GN7V-60034 or Root_GN7V-64082 or Root_GN7V-42853 or Root_GN7V-66781 or Root_GN7V-55135 or Root_GN7V-61045

1706. Root_R_ASPAMINOTRANS-RXN_p
   Root_2-KETOGLUTARATE + Root_L-ASPARTATE <-> Root_GLT + Root_OXALACETIC_ACID  (compartment p)
   Genes: Root_GN7V-55492 or Root_GN7V-63780 or Root_GN7V-48344 or Root_GN7V-50509 or Root_GN7V-62172 or Root_GN7V-48800 or Root_GN7V-43846 or Root_GN7V-49869 or Root_GN7V-49377 or Root_GN7V-47897 or Root_GN7V-47759 or Root_GN7V-47635 or Root_GN7V-61625 or Root_GN7V-50050 or Root_GN7V-42854 or Root_GN7V-64674

1707. Root_R_BRANCHED-CHAINAMINOTRANSFERILEU-RXN_p
   Root_2-KETOGLUTARATE + Root_ILE <-> Root_2-KETO-3-METHYL-VALERATE + Root_GLT  (compartment p)
   Genes: Root_GN7V-55135 or Root_GN7V-61045

1708. Root_R_BRANCHED-CHAINAMINOTRANSFERVAL-RXN_p
   Root_2-KETOGLUTARATE + Root_VAL <-> Root_2-KETO-ISOVALERATE + Root_GLT  (compartment p)
   Genes: Root_GN7V-55135 or Root_GN7V-61045

1709. Root_R_GLURS-RXN_p
   Root_ATP + Root_GLT-tRNAs + Root_GLT + Root_PROTON -> Root_AMP + Root_Charged-GLT-tRNAs + Root_PPI  (compartment p)
   Genes: Root_GN7V-66667 or Root_GN7V-40866 or Root_GN7V-41380 or Root_GN7V-50443 or Root_GN7V-52622 or Root_GN7V-61448

1710. Root_R_GLUTRNAREDUCT-RXN_p
   Root_Charged-GLT-tRNAs + Root_NADPH -> Root_GLT-tRNAs + Root_GLUTAMATE-1-SEMIALDEHYDE + Root_NADP  (compartment p)
   Genes: Root_GN7V-40534 or Root_GN7V-45079 or Root_GN7V-55107 or Root_GN7V-58039 or Root_GN7V-59690 or Root_GN7V-60520

1711. Root_R_GSAAMINOTRANS-RXN_p
   Root_GLUTAMATE-1-SEMIALDEHYDE -> Root_5-AMINO-LEVULINATE  (compartment p)
   Genes: Root_GN7V-44257 or Root_GN7V-46893 or Root_GN7V-51824

1712. Root_R_PORPHOBILSYNTH-RXN_p
   2 Root_5-AMINO-LEVULINATE -> Root_PORPHOBILINOGEN + Root_PROTON + 2 Root_WATER  (compartment p)
   Genes: Root_GN7V-53430 or Root_GN7V-59580

1713. Root_R_OHMETHYLBILANESYN-RXN_p
   4 Root_PORPHOBILINOGEN + Root_WATER -> 4 Root_AMMONIUM + Root_HYDROXYMETHYLBILANE  (compartment p)
   Genes: Root_GN7V-49117 or Root_GN7V-51835 or Root_GN7V-60738 or Root_GN7V-61748

1714. Root_R_GLUTAMINESYN-RXN_p
   Root_AMMONIUM + Root_ATP + Root_GLT -> Root_ADP + Root_GLN + Root_PROTON + Root_Pi  (compartment p)
   Genes: Root_GN7V-47920 or Root_GN7V-50185 or Root_GN7V-50283 or Root_GN7V-53236 or Root_GN7V-55666 or Root_GN7V-56667 or Root_GN7V-56833 or Root_GN7V-56947 or Root_GN7V-57534 or Root_GN7V-60144 or Root_GN7V-61211 or Root_GN7V-61885 or Root_GN7V-63540 or Root_GN7V-63589

1715. Root_R_PHOSGLYPHOS-RXN_p
   Root_ATP + Root_G3P <-> Root_ADP + Root_DPG  (compartment p)
   Genes: Root_GN7V-41144 or Root_GN7V-48188 or Root_GN7V-48876 or Root_GN7V-51855 or Root_GN7V-54103 or Root_GN7V-62886

1716. Root_R_GAPOXNPHOSPHN-RXN_p
   Root_GAP + Root_NAD + Root_Pi <-> Root_DPG + Root_NADH + Root_PROTON  (compartment p)
   Genes: Root_GN7V-46171 or Root_GN7V-44444 or Root_GN7V-54075 or Root_GN7V-57445 or Root_GN7V-53553 or Root_GN7V-66521 or Root_GN7V-45370 or Root_GN7V-47655 or Root_GN7V-49632 or Root_GN7V-51082 or Root_GN7V-51273 or Root_GN7V-56340 or Root_GN7V-58526 or Root_GN7V-58711 or Root_GN7V-59014 or Root_GN7V-60975

1717. Root_R_GLUTAMATE-SYNTHASE-NADH-RXN_p
   Root_2-KETOGLUTARATE + Root_GLN + Root_NADH + Root_PROTON -> 2 Root_GLT + Root_NAD  (compartment p)
   Genes: Root_GN7V-65341 or Root_GN7V-66680 or Root_GN7V-42819 or Root_GN7V-44822 or Root_GN7V-47186 or Root_GN7V-47993

1718. Root_R_GLUTCYSLIG-RXN_p
   Root_ATP + Root_CYS + Root_GLT -> Root_ADP + Root_L-GAMMA-GLUTAMYLCYSTEINE + Root_PROTON + Root_Pi  (compartment p)
   Genes: Root_GN7V-42793 or Root_GN7V-51445 or Root_GN7V-54360 or Root_GN7V-59722

1719. Root_R_2.3.1.180-RXN_p
   Root_ACETYL-COA + Root_MALONYL-ACP + Root_PROTON -> Root_Acetoacetyl-ACPs + Root_CARBON-DIOXIDE + Root_CO-A  (compartment p)
   Genes: Root_GN7V-50614 or Root_GN7V-56900 or Root_GN7V-42109

1720. Root_R_RXN-9514_p
   Root_Acetoacetyl-ACPs + Root_NADPH + Root_PROTON -> Root_Beta-3-hydroxybutyryl-ACPs + Root_NADP  (compartment p)

1721. Root_R_4.2.1.58-RXN_p
   Root_Beta-3-hydroxybutyryl-ACPs -> Root_Crotonyl-ACPs + Root_WATER  (compartment p)
   Genes: Root_GN7V-50499 or Root_GN7V-53944 or Root_GN7V-64691 or Root_GN7V-66817 or Root_GN7V-67236

1722. Root_R_RXN-9657_p
   Root_Crotonyl-ACPs + Root_NADH + Root_PROTON -> Root_Butanoyl-ACPs + Root_NAD  (compartment p)
   Genes: Root_GN7V-46389 or Root_GN7V-45053 or Root_GN7V-40755 or Root_GN7V-51787

1723. Root_R_RXN-9516_p
   Root_Butanoyl-ACPs + Root_MALONYL-ACP + Root_PROTON -> Root_3-oxo-hexanoyl-ACPs + Root_ACP + Root_CARBON-DIOXIDE  (compartment p)
   Genes: Root_GN7V-56671 or Root_GN7V-63542 or Root_GN7V-67204

1724. Root_R_RXN-9518_p
   Root_3-oxo-hexanoyl-ACPs + Root_NADPH + Root_PROTON -> Root_NADP + Root_R-3-hydroxyhexanoyl-ACPs  (compartment p)

1725. Root_R_6PGLUCONDEHYDROG-RXN_p
   Root_CPD-2961 + Root_NADP -> Root_CARBON-DIOXIDE + Root_NADPH + Root_RIBULOSE-5P  (compartment p)

1726. Root_R_AIRCARBOXY-RXN_p
   Root_5-PHOSPHORIBOSYL-5-AMINOIMIDAZOLE + Root_CARBON-DIOXIDE -> Root_PHOSPHORIBOSYL-CARBOXY-AMINOIMIDAZOLE + 2 Root_PROTON  (compartment p)
   Genes: Root_GN7V-44135 or Root_GN7V-61615

1727. Root_R_SAICARSYN-RXN_p
   Root_ATP + Root_L-ASPARTATE + Root_PHOSPHORIBOSYL-CARBOXY-AMINOIMIDAZOLE -> Root_ADP + Root_P-RIBOSYL-4-SUCCCARB-AMINOIMIDAZOLE + Root_PROTON + Root_Pi  (compartment p)
   Genes: Root_GN7V-43873 or Root_GN7V-64051

1728. Root_R_AICARSYN-RXN_p
   Root_P-RIBOSYL-4-SUCCCARB-AMINOIMIDAZOLE -> Root_AICAR + Root_FUM  (compartment p)
   Genes: Root_GN7V-46458 or Root_GN7V-54955 or Root_GN7V-64295

1729. Root_R_2.7.7.60-RXN_p
   Root_2-C-METHYL-D-ERYTHRITOL-4-PHOSPHATE + Root_CTP + Root_PROTON -> Root_4-CYTIDINE-5-DIPHOSPHO-2-C + Root_PPI  (compartment p)
   Genes: Root_GN7V-54067

1730. Root_R_INORGPYROPHOSPHAT-RXN_p
   Root_PPI + Root_WATER -> Root_PROTON + 2 Root_Pi  (compartment p)
   Genes: Root_GN7V-46444 or Root_GN7V-49466 or Root_GN7V-46090 or Root_GN7V-64113 or Root_GN7V-62885 or Root_GN7V-45335 or Root_GN7V-56475 or Root_GN7V-59272 or Root_GN7V-47792 or Root_GN7V-47565 or Root_GN7V-47076 or Root_GN7V-53102 or Root_GN7V-53619 or Root_GN7V-65081 or Root_GN7V-65632 or Root_GN7V-66359 or Root_GN7V-41666 or Root_GN7V-42119 or Root_GN7V-43763 or Root_GN7V-45923 or Root_GN7V-49114 or Root_GN7V-49735 or Root_GN7V-50412 or Root_GN7V-51924 or Root_GN7V-52041 or Root_GN7V-52653 or Root_GN7V-52861 or Root_GN7V-54500 or Root_GN7V-55259 or Root_GN7V-55782 or Root_GN7V-56148 or Root_GN7V-56190 or Root_GN7V-56434 or Root_GN7V-58080 or Root_GN7V-59401 or Root_GN7V-59535 or Root_GN7V-60217 or Root_GN7V-60448 or Root_GN7V-60665 or Root_GN7V-61407 or Root_GN7V-63272 or Root_GN7V-64459

1731. Root_R_ACETOLACTSYN-RXN_p
   Root_PROTON + 2 Root_PYRUVATE -> Root_2-ACETO-LACTATE + Root_CARBON-DIOXIDE  (compartment p)
   Genes: Root_GN7V-57156 or Root_GN7V-55556 or Root_GN7V-42859 or Root_GN7V-57108 or Root_GN7V-54781 or Root_GN7V-48566 or Root_GN7V-48544

1732. Root_R_RIBULOSE-BISPHOSPHATE-CARBOXYLASE-RXN_p
   Root_CARBON-DIOXIDE + Root_D-RIBULOSE-15-P2 + Root_WATER -> 2 Root_G3P + 2 Root_PROTON  (compartment p)
   Genes: Root_GN7V-41340 or Root_GN7V-44498 or Root_GN7V-45417 or Root_GN7V-46152 or Root_GN7V-46208 or Root_GN7V-46977 or Root_GN7V-49145 or Root_GN7V-49914 or Root_GN7V-52285 or Root_GN7V-55537 or Root_GN7V-56344 or Root_GN7V-63349

1733. Root_R_3PGAREARR-RXN_p
   Root_2-PG <-> Root_G3P  (compartment p)
   Genes: Root_GN7V-41742 or Root_GN7V-62483 or Root_GN7V-45448

1734. Root_R_PGLYCDEHYDROG-RXN_p
   Root_G3P + Root_NAD <-> Root_3-P-HYDROXYPYRUVATE + Root_NADH + Root_PROTON  (compartment p)
   Genes: Root_GN7V-44543 or Root_GN7V-48681 or Root_GN7V-56612 or Root_GN7V-60466 or Root_GN7V-63161

1735. Root_R_PSERTRANSAM-RXN_p
   Root_3-P-HYDROXYPYRUVATE + Root_GLT -> Root_2-KETOGLUTARATE + Root_3-P-SERINE  (compartment p)
   Genes: Root_GN7V-66217 or Root_GN7V-40719 or Root_GN7V-59955 or Root_GN7V-62985

1736. Root_R_GLUTAMATE-SYNTHASE-FERREDOXIN-RXN_p
   Root_2-KETOGLUTARATE + Root_GLN + 2 Root_PROTON + 2 Root_Reduced-ferredoxins -> 2 Root_GLT + 2 Root_Oxidized-ferredoxins  (compartment p)
   Genes: Root_GN7V-61857 or Root_GN7V-43205

1737. Root_R_HISTAMINOTRANS-RXN_p
   Root_GLT + Root_IMIDAZOLE-ACETOL-P -> Root_2-KETOGLUTARATE + Root_L-HISTIDINOL-P  (compartment p)
   Genes: Root_GN7V-50429

1738. Root_R_PREPHENATE-TRANSAMINE-RXN_p
   Root_2-KETOGLUTARATE + Root_CPD-659 <-> Root_GLT + Root_PREPHENATE  (compartment p)
   Genes: Root_GN7V-55492 or Root_GN7V-63780 or Root_GN7V-48344 or Root_GN7V-50509 or Root_GN7V-62172 or Root_GN7V-48800

1739. Root_R_PROLINE-MULTI_p
   Root_ATP + Root_GLT + Root_NADPH + Root_PROTON -> Root_ADP + Root_L-GLUTAMATE_GAMMA-SEMIALDEHYDE + Root_NADP + Root_Pi  (compartment p)

1740. Root_R_SPONTPRO-RXN_p
   Root_L-DELTA1-PYRROLINE_5-CARBOXYLATE + Root_PROTON + Root_WATER <-> Root_L-GLUTAMATE_GAMMA-SEMIALDEHYDE  (compartment p)

1741. Root_R_GLU6PDEHYDROG-RXN_p
   Root_GLC-6-P + Root_NADP -> Root_D-6-P-GLUCONO-DELTA-LACTONE + Root_NADPH + Root_PROTON  (compartment p)
   Genes: Root_GN7V-45131 or Root_GN7V-46335 or Root_GN7V-47220 or Root_GN7V-49684 or Root_GN7V-53637 or Root_GN7V-55001 or Root_GN7V-57152 or Root_GN7V-60757 or Root_GN7V-61008 or Root_GN7V-63790

1742. Root_R_6PGLUCONOLACT-RXN_p
   Root_D-6-P-GLUCONO-DELTA-LACTONE + Root_WATER -> Root_CPD-2961 + Root_PROTON  (compartment p)
   Genes: Root_GN7V-43815 or Root_GN7V-46258 or Root_GN7V-53560 or Root_GN7V-59532 or Root_GN7V-60776 or Root_GN7V-63712

1743. Root_R_ACETOOHBUTREDUCTOISOM-RXN_p
   Root_2-ACETO-2-HYDROXY-BUTYRATE + Root_NADPH + Root_PROTON -> Root_1-KETO-2-METHYLVALERATE + Root_NADP  (compartment p)

1744. Root_R_DIHYDROXYMETVALDEHYDRAT-RXN_p
   Root_1-KETO-2-METHYLVALERATE -> Root_2-KETO-3-METHYL-VALERATE + Root_WATER  (compartment p)

1745. Root_R_3.1.2.14-RXN_p
   Root_Oleoyl-ACPs + Root_WATER -> Root_ACP + Root_OLEATE-CPD + Root_PROTON  (compartment p)
   Genes: Root_GN7V-58550 or Root_GN7V-63640 or Root_GN7V-57616 or Root_GN7V-60234 or Root_GN7V-46107 or Root_GN7V-62767 or Root_GN7V-48299 or Root_GN7V-48470 or Root_GN7V-54418 or Root_GN7V-59092 or Root_GN7V-52771 or Root_GN7V-40651

1746. Root_R_MALONYL-COA-ACP-TRANSACYL-RXN_p
   Root_ACP + Root_MALONYL-COA -> Root_CO-A + Root_MALONYL-ACP  (compartment p)
   Genes: Root_GN7V-66194 or Root_GN7V-52895 or Root_GN7V-62419

1747. Root_R_ACETATE--COA-LIGASE-RXN_p
   Root_ACET + Root_ATP + Root_CO-A -> Root_ACETYL-COA + Root_AMP + Root_PPI  (compartment p)
   Genes: Root_GN7V-64443 or Root_GN7V-64134 or Root_GN7V-62579 or Root_GN7V-55356 or Root_GN7V-54760 or Root_GN7V-64601 or Root_GN7V-66135 or Root_GN7V-66698 or Root_GN7V-45324 or Root_GN7V-45906 or Root_GN7V-48352 or Root_GN7V-52612 or Root_GN7V-53208 or Root_GN7V-61052

1748. Root_R_ACETYL-COA-CARBOXYLTRANSFER-RXN_p
   Root_ACETYL-COA + Root_ATP + Root_HCO3 -> Root_ADP + Root_MALONYL-COA + Root_PROTON + Root_Pi  (compartment p)
   Genes: Root_GN7V-45360 or Root_GN7V-61331 or Root_GN7V-48703 or Root_GN7V-53174 or Root_GN7V-42384 or Root_GN7V-64177 or Root_GN7V-63156 or Root_GN7V-44892 or Root_GN7V-62788 or Root_GN7V-42756 or Root_GN7V-54808 or Root_GN7V-41209 or Root_GN7V-58839 or Root_GN7V-46696 or Root_GN7V-64824 or Root_GN7V-65108 or Root_GN7V-66203 or Root_GN7V-66686 or Root_GN7V-66858 or Root_GN7V-66982

1749. Root_R_RXN-9632_p
   Root_MALONYL-COA + Root_PROTON + Root_Palmitoyl-ACPs -> Root_3-oxo-stearoyl-ACPs + Root_CARBON-DIOXIDE + Root_CO-A  (compartment p)

1750. Root_R_RXN-9633_p
   Root_3-oxo-stearoyl-ACPs + Root_NADPH + Root_PROTON -> Root_NADP + Root_R-3-hydroxystearoyl-ACPs  (compartment p)

1751. Root_R_MALIC-NADP-RXN_p
   Root_MAL + Root_NADP -> Root_CARBON-DIOXIDE + Root_NADPH + Root_PYRUVATE  (compartment p)
   Genes: Root_GN7V-66052 or Root_GN7V-42245 or Root_GN7V-44256 or Root_GN7V-51054 or Root_GN7V-52713 or Root_GN7V-53121 or Root_GN7V-54579 or Root_GN7V-54855 or Root_GN7V-56733 or Root_GN7V-57208 or Root_GN7V-57420 or Root_GN7V-58296 or Root_GN7V-62030 or Root_GN7V-63610

1752. Root_R_RXN0-5224_p
   Root_HCO3 + Root_PROTON <-> Root_CARBON-DIOXIDE + Root_WATER  (compartment p)

1753. Root_R_Alpha-Linolenoyl-ACP-hydrolase_p
   Root_Linolenoyl-ACPs + Root_WATER -> Root_ACP + Root_LINOLENIC_ACID + Root_PROTON  (compartment p)

1754. Root_R_ACETOOHBUTSYN-RXN_p
   Root_2-OXOBUTANOATE + Root_PROTON + Root_PYRUVATE -> Root_2-ACETO-2-HYDROXY-BUTYRATE + Root_CARBON-DIOXIDE  (compartment p)

1755. Root_R_ASPARTATE-SEMIALDEHYDE-DEHYDROGENASE-RXN_p
   Root_L-BETA-ASPARTYL-P + Root_NADPH + Root_PROTON -> Root_L-ASPARTATE-SEMIALDEHYDE + Root_NADP + Root_Pi  (compartment p)
   Genes: Root_GN7V-45187 or Root_GN7V-50871

1756. Root_R_DIHYDRODIPICSYN-RXN_p
   Root_L-ASPARTATE-SEMIALDEHYDE + Root_PYRUVATE -> Root_2-3-DIHYDRODIPICOLINATE + Root_PROTON + 2 Root_WATER  (compartment p)
   Genes: Root_GN7V-58264 or Root_GN7V-47804 or Root_GN7V-46484 or Root_GM-DAPA

1757. Root_R_DIHYDROPICRED-RXN-(NADP)_p
   Root_2-3-DIHYDRODIPICOLINATE + Root_NADPH + Root_PROTON -> Root_DELTA1-PIPERIDEINE-2-6-DICARBOXYLATE + Root_NADP  (compartment p)
   Genes: Root_GN7V-41862 or Root_GN7V-56626

1758. Root_R_RXN-7737_p
   Root_2-KETOGLUTARATE + Root_LL-DIAMINOPIMELATE <-> Root_DELTA1-PIPERIDEINE-2-6-DICARBOXYLATE + Root_GLT + Root_PROTON + Root_WATER  (compartment p)
   Genes: Root_GN7V-42272 or Root_GN7V-43216 or Root_GN7V-50689 or Root_GN7V-55420 or Root_GN7V-58852 or Root_GN7V-63965

1759. Root_R_PRPPAMIDOTRANS-RXN_p
   Root_5-P-BETA-D-RIBOSYL-AMINE + Root_GLT + Root_PPI <-> Root_GLN + Root_PRPP + Root_WATER  (compartment p)
   Genes: Root_GN7V-43293 or Root_GN7V-44216 or Root_GN7V-44908 or Root_GN7V-46779 or Root_GN7V-62280

1760. Root_R_CARBPSYN-RXN_p
   2 Root_ATP + Root_GLN + Root_HCO3 + Root_WATER -> 2 Root_ADP + Root_CARBAMOYL-P + Root_GLT + 2 Root_PROTON + Root_Pi  (compartment p)
   Genes: Root_GN7V-62829 or Root_GN7V-62090 or Root_GN7V-64537 or Root_GN7V-65751 or Root_GN7V-65991 or Root_GN7V-43803 or Root_GN7V-46118 or Root_GN7V-48118 or Root_GN7V-49924

1761. Root_R_ASPCARBTRANS-RXN_p
   Root_CARBAMOYL-P + Root_L-ASPARTATE -> Root_CARBAMYUL-L-ASPARTATE + Root_PROTON + Root_Pi  (compartment p)
   Genes: Root_GN7V-41152 or Root_GN7V-41719 or Root_GN7V-48279 or Root_GN7V-49752 or Root_GN7V-57256

1762. Root_R_DIHYDROOROT-RXN_p
   Root_CARBAMYUL-L-ASPARTATE + Root_PROTON -> Root_DI-H-OROTATE + Root_WATER  (compartment p)
   Genes: Root_GN7V-40596 or Root_GN7V-55078 or Root_GN7V-59501

1763. Root_R_CYSTATHIONINE-BETA-LYASE-RXN_p
   Root_L-CYSTATHIONINE + Root_WATER -> Root_AMMONIUM + Root_HOMO-CYS + Root_PYRUVATE  (compartment p)
   Genes: Root_GN7V-49351 or Root_GN7V-43158 or Root_GN7V-41494

1764. Root_R_HOMOCYSMETB12-RXN_p
   Root_5-METHYL-THF + Root_HOMO-CYS -> Root_MET + Root_THF  (compartment p)

1765. Root_R_GLYOHMETRANS-RXN_p
   Root_SER + Root_THF <-> Root_GLY + Root_METHYLENE-THF + Root_WATER  (compartment p)
   Genes: Root_GN7V-64595 or Root_GN7V-65272 or Root_GN7V-66551 or Root_GN7V-41277 or Root_GN7V-43993 or Root_GN7V-46375 or Root_GN7V-47833 or Root_GN7V-48482 or Root_GN7V-51431 or Root_GN7V-52617 or Root_GN7V-52972 or Root_GN7V-54123 or Root_GN7V-56574 or Root_GN7V-59189 or Root_GN7V-60271 or Root_GN7V-61285 or Root_GN7V-63027 or Root_GN7V-63134 or Root_GN7V-63905

1766. Root_R_GLYRIBONUCSYN-RXN_p
   Root_5-P-BETA-D-RIBOSYL-AMINE + Root_ATP + Root_GLY -> Root_5-PHOSPHO-RIBOSYL-GLYCINEAMIDE + Root_ADP + Root_PROTON + Root_Pi  (compartment p)
   Genes: Root_GN7V-62561

1767. Root_R_GART-RXN_p
   Root_10-FORMYL-THF + Root_5-PHOSPHO-RIBOSYL-GLYCINEAMIDE -> Root_5-P-RIBOSYL-N-FORMYLGLYCINEAMIDE + Root_PROTON + Root_THF  (compartment p)
   Genes: Root_GN7V-41026 or Root_GN7V-60562

1768. Root_R_FGAMSYN-RXN_p
   Root_5-P-RIBOSYL-N-FORMYLGLYCINEAMIDE + Root_ATP + Root_GLN + Root_WATER -> Root_5-PHOSPHORIBOSYL-N-FORMYLGLYCINEAMIDINE + Root_ADP + Root_GLT + Root_PROTON + Root_Pi  (compartment p)
   Genes: Root_GN7V-41482 or Root_GN7V-62478

1769. Root_R_AIRS-RXN_p
   Root_5-PHOSPHORIBOSYL-N-FORMYLGLYCINEAMIDINE + Root_ATP -> Root_5-PHOSPHORIBOSYL-5-AMINOIMIDAZOLE + Root_ADP + Root_PROTON + Root_Pi  (compartment p)
   Genes: Root_GN7V-55901 or Root_GN7V-58031

1770. Root_R_CARBOXYCYCLOHEXADIENYL-DEHYDRATASE-RXN_p
   Root_CPD-659 + Root_PROTON -> Root_CARBON-DIOXIDE + Root_PHE + Root_WATER  (compartment p)
   Genes: Root_GN7V-58461 or Root_GN7V-49901 or Root_GN7V-55378 or Root_GN7V-54728 or Root_GN7V-52589 or Root_GN7V-55523 or Root_GN7V-55750 or Root_GN7V-60648 or Root_GN7V-65444 or Root_GN7V-43360 or Root_GN7V-45036

1771. Root_R_DAHPSYN-RXN_p
   Root_ERYTHROSE-4P + Root_PHOSPHO-ENOL-PYRUVATE + Root_WATER -> Root_3-DEOXY-D-ARABINO-HEPTULOSONATE-7-P + Root_Pi  (compartment p)
   Genes: Root_GN7V-41038 or Root_GN7V-48419 or Root_GN7V-60346 or Root_GN7V-63304

1772. Root_R_3-DEHYDROQUINATE-SYNTHASE-RXN_p
   Root_3-DEOXY-D-ARABINO-HEPTULOSONATE-7-P -> Root_DEHYDROQUINATE + Root_Pi  (compartment p)
   Genes: Root_GN7V-40488 or Root_GN7V-40498

1773. Root_R_3-DEHYDROQUINATE-DEHYDRATASE-RXN_p
   Root_DEHYDROQUINATE -> Root_3-DEHYDRO-SHIKIMATE + Root_WATER  (compartment p)
   Genes: Root_GN7V-52609 or Root_GN7V-58930 or Root_GN7V-59393 or Root_GN7V-63374 or Root_GN7V-64219

1774. Root_R_SHIKIMATE-5-DEHYDROGENASE-RXN_p
   Root_3-DEHYDRO-SHIKIMATE + Root_NADPH + Root_PROTON -> Root_NADP + Root_SHIKIMATE  (compartment p)
   Genes: Root_GN7V-58930 or Root_GN7V-59393 or Root_GN7V-52609 or Root_GN7V-63374 or Root_GN7V-64219

1775. Root_R_RXN-5682_p
   Root_CPD-659 + Root_NADP -> Root_CARBON-DIOXIDE + Root_NADPH + Root_TYR  (compartment p)
   Genes: Root_GN7V-41946 or Root_GN7V-42156 or Root_GN7V-45388 or Root_GN7V-45390 or Root_GN7V-46738 or Root_GN7V-54515 or Root_GN7V-55832 or Root_GN7V-56715

1776. Root_R_DXPREDISOM-RXN_p
   Root_DEOXYXYLULOSE-5P + Root_NADPH + Root_PROTON -> Root_2-C-METHYL-D-ERYTHRITOL-4-PHOSPHATE + Root_NADP  (compartment p)
   Genes: Root_GN7V-44070 or Root_GN7V-52983 or Root_GN7V-42877 or Root_GN7V-56658 or Root_GN7V-62735

1777. Root_R_GLUTATHIONE-REDUCT-NADPH-RXN_p
   Root_NADPH + Root_OXIDIZED-GLUTATHIONE + Root_PROTON -> 2 Root_GLUTATHIONE + Root_NADP  (compartment p)
   Genes: Root_GN7V-65802 or Root_GN7V-67290 or Root_GN7V-43768 or Root_GN7V-49552 or Root_GN7V-51135 or Root_GN7V-58185 or Root_GN7V-60196

1778. Root_R_1.8.4.9-RXN_p
   Root_APS + 2 Root_GLUTATHIONE -> Root_AMP + Root_OXIDIZED-GLUTATHIONE + 2 Root_PROTON + Root_SO3  (compartment p)

1779. Root_R_DIAMINOPIMDECARB-RXN_p
   Root_MESO-DIAMINOPIMELATE + Root_PROTON -> Root_CARBON-DIOXIDE + Root_LYS  (compartment p)
   Genes: Root_GN7V-48527 or Root_GN7V-49007 or Root_GN7V-52951 or Root_GN7V-58859

1780. Root_R_DXS-RXN_p
   Root_GAP + Root_PROTON + Root_PYRUVATE -> Root_CARBON-DIOXIDE + Root_DEOXYXYLULOSE-5P  (compartment p)
   Genes: Root_GN7V-41974 or Root_GN7V-44070 or Root_GN7V-48057 or Root_GN7V-48821 or Root_GN7V-49960 or Root_GN7V-52983 or Root_GN7V-53395 or Root_GN7V-55079 or Root_GN7V-55866 or Root_GN7V-57751 or Root_GN7V-60312 or Root_GN7V-62289 or Root_GN7V-63125

1781. Root_R_GLYOXYLATE-REDUCTASE-NADP+-RXN_p
   Root_GLYOX + Root_NADPH + Root_PROTON -> Root_GLYCOLLATE + Root_NADP  (compartment p)
   Genes: Root_GN7V-64068 or Root_GN7V-56462 or Root_GN7V-64381 or Root_GN7V-60593 or Root_GN7V-42099 or Root_GN7V-41339 or Root_GN7V-60785 or Root_GN7V-45870

1782. Root_R_HOMOSERDEHYDROG-RXN-NAD_p
   Root_L-ASPARTATE-SEMIALDEHYDE + Root_NADH + Root_PROTON -> Root_HOMO-SER + Root_NAD  (compartment p)
   Genes: Root_GN7V-44119 or Root_GN7V-48979 or Root_GN7V-44712 or Root_GN7V-49052 or Root_GN7V-64126

1783. Root_R_HOMOSERKIN-RXN_p
   Root_ATP + Root_HOMO-SER -> Root_ADP + Root_O-PHOSPHO-L-HOMOSERINE + Root_PROTON  (compartment p)
   Genes: Root_GN7V-66533 or Root_GN7V-62296

1784. Root_R_CYSPH-RXN_p
   Root_CYS + Root_O-PHOSPHO-L-HOMOSERINE -> Root_L-CYSTATHIONINE + Root_Pi  (compartment p)
   Genes: Root_GN7V-45768 or Root_GN7V-53853 or Root_GN7V-61827

1785. Root_R_THRESYN-RXN_p
   Root_O-PHOSPHO-L-HOMOSERINE + Root_WATER -> Root_Pi + Root_THR  (compartment p)
   Genes: Root_GN7V-43320 or Root_GN7V-56345 or Root_GN7V-61626

1786. Root_R_IGPSYN-RXN_p
   Root_CARBOXYPHENYLAMINO-DEOXYRIBULOSE-P + Root_PROTON -> Root_CARBON-DIOXIDE + Root_INDOLE-3-GLYCEROL-P + Root_WATER  (compartment p)
   Genes: Root_GN7V-47453 or Root_GN7V-63150

1787. Root_R_RXN0-2381_p
   Root_INDOLE-3-GLYCEROL-P -> Root_GAP + Root_INDOLE  (compartment p)
   Genes: Root_GN7V-56753 or Root_GN7V-56577 or Root_GN7V-63395 or Root_GN7V-49636 or Root_GN7V-59000 or Root_GN7V-50066 or Root_GN7V-43081 or Root_GN7V-53307

1788. Root_R_1TRANSKETO-RXN_p
   Root_D-SEDOHEPTULOSE-7-P + Root_GAP <-> Root_RIBOSE-5P + Root_XYLULOSE-5-PHOSPHATE  (compartment p)
   Genes: Root_GN7V-52131 or Root_GN7V-41794 or Root_GN7V-57735 or Root_GN7V-49313 or Root_GN7V-54496

1789. Root_R_PRPPSYN-RXN_p
   Root_ATP + Root_RIBOSE-5P -> Root_AMP + Root_PROTON + Root_PRPP  (compartment p)
   Genes: Root_GN7V-40519 or Root_GN7V-40545 or Root_GN7V-41199 or Root_GN7V-42011 or Root_GN7V-49448 or Root_GN7V-52088 or Root_GN7V-56598 or Root_GN7V-61153

1790. Root_R_L-ASCORBATE-PEROXIDASE-RXN_p
   Root_ASCORBATE + Root_HYDROGEN-PEROXIDE + Root_PROTON -> Root_L-DEHYDRO-ASCORBATE + 2 Root_WATER  (compartment p)
   Genes: Root_GN7V-59729 or Root_GN7V-41364

1791. Root_R_1.8.5.1-RXN_p
   2 Root_GLUTATHIONE + Root_L-DEHYDRO-ASCORBATE -> Root_ASCORBATE + Root_OXIDIZED-GLUTATHIONE + Root_PROTON  (compartment p)
   Genes: Root_GN7V-48942 or Root_GN7V-52337 or Root_GN7V-63623 or Root_GN7V-64803 or Root_GN7V-65178 or Root_GN7V-65483 or Root_GN7V-65850 or Root_GN7V-65899 or Root_GN7V-66048 or Root_GN7V-66098 or Root_GN7V-66117 or Root_GN7V-66372 or Root_GN7V-66404 or Root_GN7V-66953 or Root_GN7V-67173 or Root_GN7V-63573

1792. Root_R_RXN-3521_p
   2 Root_ASCORBATE + Root_HYDROGEN-PEROXIDE + 2 Root_PROTON -> 2 Root_CPD-318 + 2 Root_WATER  (compartment p)
   Genes: Root_GN7V-64993 or Root_GN7V-66229 or Root_GN7V-66646 or Root_GN7V-66899 or Root_GN7V-67004 or Root_GN7V-41364 or Root_GN7V-41889 or Root_GN7V-44035 or Root_GN7V-46867 or Root_GN7V-51371 or Root_GN7V-51428 or Root_GN7V-51969 or Root_GN7V-53242 or Root_GN7V-56637 or Root_GN7V-57833 or Root_GN7V-59729 or Root_GN7V-61834 or Root_GN7V-63811

1793. Root_R_RXN-3522_p
   2 Root_CPD-318 + Root_NADPH -> 2 Root_ASCORBATE + Root_NADP + Root_PROTON  (compartment p)
   Genes: Root_GN7V-44811 or Root_GN7V-50498

1794. Root_R_Linolenoyl-ACP-desaturase_p
   Root_Linoleoyl-ACPs + Root_OXYGEN-MOLECULE + 2 Root_PROTON + 2 Root_Reduced-ferredoxins -> Root_Linolenoyl-ACPs + 2 Root_Oxidized-ferredoxins + 2 Root_WATER  (compartment p)

1795. Root_R_HISTIDPHOS-RXN_p
   Root_L-HISTIDINOL-P + Root_WATER -> Root_HISTIDINOL + Root_Pi  (compartment p)
   Genes: Root_GN7V-62723 or Root_GN7V-41122

1796. Root_R_RXN-8001_p
   Root_HISTIDINOL + 2 Root_NAD + Root_WATER -> Root_HIS + 2 Root_NADH + 3 Root_PROTON  (compartment p)
   Genes: Root_GN7V-64973 or Root_GN7V-42392 or Root_GN7V-55818 or Root_GN7V-61942

1797. Root_R_MALATE-DEH-RXN_p
   Root_MAL + Root_NAD <-> Root_NADH + Root_OXALACETIC_ACID + Root_PROTON  (compartment p)
   Genes: Root_GN7V-64411 or Root_GN7V-63744 or Root_GN7V-62670 or Root_GN7V-61234 or Root_GN7V-60222 or Root_GN7V-58493 or Root_GN7V-55246 or Root_GN7V-52413 or Root_GN7V-51674 or Root_GN7V-43584 or Root_GN7V-43515 or Root_GN7V-41749 or Root_GN7V-41749 or Root_GN7V-43515 or Root_GN7V-43584 or Root_GN7V-51674 or Root_GN7V-52413 or Root_GN7V-55246 or Root_GN7V-58493 or Root_GN7V-60222 or Root_GN7V-61234 or Root_GN7V-62670 or Root_GN7V-63744 or Root_GN7V-64411

1798. Root_R_PYRROLINECARBREDUCT-RXN-NAD_p
   Root_L-DELTA1-PYRROLINE_5-CARBOXYLATE + Root_NADH + 2 Root_PROTON -> Root_NAD + Root_PRO  (compartment p)
   Genes: Root_GN7V-47126 or Root_GN7V-56268

1799. Root_R_1.2.1.2-RXN_p
   Root_FORMATE + Root_NAD -> Root_CARBON-DIOXIDE + Root_NADH  (compartment p)
   Genes: Root_GN7V-41395 or Root_GN7V-41522 or Root_GN7V-58060

1800. Root_R_RXN-9635_p
   Root_NADH + Root_Octadec-2-enoyl-ACPs + Root_PROTON -> Root_NAD + Root_Stearoyl-ACPs  (compartment p)
   Genes: Root_GN7V-46389 or Root_GN7V-45053 or Root_GN7V-40755 or Root_GN7V-51787

1801. Root_R_RXN-7903_p
   Root_OXYGEN-MOLECULE + 2 Root_PROTON + 2 Root_Reduced-ferredoxins + Root_Stearoyl-ACPs -> Root_Oleoyl-ACPs + 2 Root_Oxidized-ferredoxins + 2 Root_WATER  (compartment p)

1802. Root_R_Linoleoyl-ACP-desaturase_p
   Root_OXYGEN-MOLECULE + Root_Oleoyl-ACPs + 2 Root_PROTON + 2 Root_Reduced-ferredoxins -> Root_Linoleoyl-ACPs + 2 Root_Oxidized-ferredoxins + 2 Root_WATER  (compartment p)

1803. Root_R_Linoleoyl-ACP-hydrolase_p
   Root_Linoleoyl-ACPs + Root_WATER -> Root_ACP + Root_LINOLEIC_ACID + Root_PROTON  (compartment p)

1804. Root_R_OROTPDECARB-RXN_p
   Root_OROTIDINE-5-PHOSPHATE + Root_PROTON -> Root_CARBON-DIOXIDE + Root_UMP  (compartment p)
   Genes: Root_GN7V-65730 or Root_GN7V-47880 or Root_GN7V-50831 or Root_GN7V-51377 or Root_GN7V-57705 or Root_GN7V-59686

1805. Root_R_UMPKI-RXN_p
   Root_ATP + Root_UMP -> Root_ADP + Root_UDP  (compartment p)
   Genes: Root_GN7V-54701 or Root_GN7V-57850

1806. Root_R_UDPKIN-RXN_p
   Root_ATP + Root_UDP -> Root_ADP + Root_UTP  (compartment p)
   Genes: Root_GN7V-52215 or Root_GN7V-45814 or Root_GN7V-63860 or Root_GN7V-56959

1807. Root_R_PYRROLINECARBREDUCT-RXN-NADP_p
   Root_L-DELTA1-PYRROLINE_5-CARBOXYLATE + Root_NADPH + 2 Root_PROTON -> Root_NADP + Root_PRO  (compartment p)
   Genes: Root_GN7V-47126 or Root_GN7V-56268

1808. Root_R_RXN-5282_p
   Root_Mg-PROTOPORPHYRIN-MONOMETHYL-ESTER + Root_NADPH + Root_OXYGEN-MOLECULE + Root_PROTON -> Root_13-HYDROXY-MAGNESIUM-PROTOPORP + Root_NADP + Root_WATER  (compartment p)
   Genes: Root_GN7V-65070 or Root_GN7V-67011 or Root_GN7V-47932 or Root_GN7V-64080

1809. Root_R_RXN-5283_p
   Root_13-HYDROXY-MAGNESIUM-PROTOPORP + Root_NADPH + Root_OXYGEN-MOLECULE + Root_PROTON -> Root_131-OXO-MAGNESIUM-PROTOPORPHYRIN-IX-13-M + Root_NADP + 2 Root_WATER  (compartment p)
   Genes: Root_GN7V-65070 or Root_GN7V-67011 or Root_GN7V-47932 or Root_GN7V-64080

1810. Root_R_RXN-5284_p
   Root_131-OXO-MAGNESIUM-PROTOPORPHYRIN-IX-13-M + Root_NADPH + Root_OXYGEN-MOLECULE -> Root_DIVINYL-PROTOCHLOROPHYLLIDE-A + Root_NADP + 2 Root_WATER  (compartment p)
   Genes: Root_GN7V-65070 or Root_GN7V-67011 or Root_GN7V-47932 or Root_GN7V-64080

1811. Root_R_RXN1F-72_p
   Root_DIVINYL-PROTOCHLOROPHYLLIDE-A + Root_NADPH + Root_PROTON -> Root_MONO-VINYL-PROTOCHLOROPHYLLIDE-A + Root_NADP  (compartment p)

1812. Root_R_RXN1F-10_p
   Root_MONO-VINYL-PROTOCHLOROPHYLLIDE-A + Root_NADPH + Root_PROTON -> Root_CHLOROPHYLLIDE-A + Root_NADP  (compartment p)
   Genes: Root_GN7V-61955 or Root_GN7V-63065 or Root_GN7V-46454

1813. Root_R_RXN1F-66_p
   Root_CHLOROPHYLLIDE-A + Root_PHYTYL-PYROPHOSPHATE + Root_PROTON <-> Root_CHLOROPHYLL-A + Root_PPI  (compartment p)
   Genes: Root_GN7V-57877 or Root_GN7V-45463 or Root_GN7V-44557 or Root_GN7V-48103

1814. Root_R_OROPRIBTRANS-RXN_p
   Root_OROTIDINE-5-PHOSPHATE + Root_PPI <-> Root_OROTATE + Root_PRPP  (compartment p)
   Genes: Root_GN7V-65730 or Root_GN7V-47880 or Root_GN7V-50831 or Root_GN7V-51377 or Root_GN7V-57705 or Root_GN7V-59686

1815. Root_R_RXN-9548_p
   Root_Stearoyl-ACPs + Root_WATER -> Root_ACP + Root_PROTON + Root_STEARIC_ACID  (compartment p)

1816. Root_R_RXN-9523_p
   Root_Hexanoyl-ACPs + Root_MALONYL-ACP + Root_PROTON -> Root_3-Oxo-octanoyl-ACPs + Root_ACP + Root_CARBON-DIOXIDE  (compartment p)
   Genes: Root_GN7V-56671 or Root_GN7V-63542 or Root_GN7V-67204

1817. Root_R_RXN-9524_p
   Root_3-Oxo-octanoyl-ACPs + Root_NADPH + Root_PROTON -> Root_3-Hydroxy-octanoyl-ACPs + Root_NADP  (compartment p)

1818. Root_R_4.2.1.59-RXN_p
   Root_3-Hydroxy-octanoyl-ACPs -> Root_2-Octenoyl-ACPs + Root_WATER  (compartment p)

1819. Root_R_RXN-9659_p
   Root_2-Octenoyl-ACPs + Root_NADH + Root_PROTON -> Root_NAD + Root_Octanoyl-ACPs  (compartment p)
   Genes: Root_GN7V-46389 or Root_GN7V-45053 or Root_GN7V-40755 or Root_GN7V-51787

1820. Root_R_RXN-9527_p
   Root_MALONYL-ACP + Root_Octanoyl-ACPs + Root_PROTON -> Root_3-oxo-decanoyl-ACPs + Root_ACP + Root_CARBON-DIOXIDE  (compartment p)
   Genes: Root_GN7V-56671 or Root_GN7V-63542 or Root_GN7V-67204

1821. Root_R_RXN-9528_p
   Root_3-oxo-decanoyl-ACPs + Root_NADPH + Root_PROTON -> Root_Beta-hydroxydecanoyl-ACPs + Root_NADP  (compartment p)

1822. Root_R_RXN-9655_p
   Root_Beta-hydroxydecanoyl-ACPs -> Root_Trans-D2-decenoyl-ACPs + Root_WATER  (compartment p)

1823. Root_R_RXN-9660_p
   Root_NADH + Root_PROTON + Root_Trans-D2-decenoyl-ACPs -> Root_Decanoyl-ACPs + Root_NAD  (compartment p)
   Genes: Root_GN7V-46389 or Root_GN7V-45053 or Root_GN7V-40755 or Root_GN7V-51787

1824. Root_R_RXN-9531_p
   Root_Decanoyl-ACPs + Root_MALONYL-ACP + Root_PROTON -> Root_3-oxo-dodecanoyl-ACPs + Root_ACP + Root_CARBON-DIOXIDE  (compartment p)
   Genes: Root_GN7V-56671 or Root_GN7V-63542 or Root_GN7V-67204

1825. Root_R_RXN-9532_p
   Root_3-oxo-dodecanoyl-ACPs + Root_NADPH + Root_PROTON -> Root_NADP + Root_R-3-hydroxydodecanoyl-ACPs  (compartment p)

1826. Root_R_RXN-9533_p
   Root_R-3-hydroxydodecanoyl-ACPs -> Root_Dodec-2-enoyl-ACPs + Root_WATER  (compartment p)

1827. Root_R_RXN-9661_p
   Root_Dodec-2-enoyl-ACPs + Root_NADH + Root_PROTON -> Root_Dodecanoyl-ACPs + Root_NAD  (compartment p)
   Genes: Root_GN7V-46389 or Root_GN7V-45053 or Root_GN7V-40755 or Root_GN7V-51787

1828. Root_R_RXN-9535_p
   Root_Dodecanoyl-ACPs + Root_MALONYL-ACP + Root_PROTON -> Root_3-oxo-myristoyl-ACPs + Root_ACP + Root_CARBON-DIOXIDE  (compartment p)
   Genes: Root_GN7V-56671 or Root_GN7V-63542 or Root_GN7V-67204

1829. Root_R_RXN-9536_p
   Root_3-oxo-myristoyl-ACPs + Root_NADPH + Root_PROTON -> Root_NADP + Root_R-3-hydroxymyristoyl-ACPs  (compartment p)

1830. Root_R_RXN-9537_p
   Root_R-3-hydroxymyristoyl-ACPs -> Root_Tetradec-2-enoyl-ACPs + Root_WATER  (compartment p)

1831. Root_R_RXN-9662_p
   Root_NADH + Root_PROTON + Root_Tetradec-2-enoyl-ACPs -> Root_Myristoyl-ACPs + Root_NAD  (compartment p)
   Genes: Root_GN7V-46389 or Root_GN7V-45053 or Root_GN7V-40755 or Root_GN7V-51787

1832. Root_R_RXN-9539_p
   Root_MALONYL-ACP + Root_Myristoyl-ACPs + Root_PROTON -> Root_3-oxo-palmitoyl-ACPs + Root_ACP + Root_CARBON-DIOXIDE  (compartment p)
   Genes: Root_GN7V-56671 or Root_GN7V-63542 or Root_GN7V-67204

1833. Root_R_RXN-9540_p
   Root_3-oxo-palmitoyl-ACPs + Root_NADPH + Root_PROTON -> Root_NADP + Root_R-3-Hydroxypalmitoyl-ACPs  (compartment p)

1834. Root_R_4.2.1.61-RXN_p
   Root_R-3-Hydroxypalmitoyl-ACPs -> Root_2-Hexadecenoyl-ACPs + Root_WATER  (compartment p)

1835. Root_R_RXN-9663_p
   Root_2-Hexadecenoyl-ACPs + Root_NADH + Root_PROTON -> Root_NAD + Root_Palmitoyl-ACPs  (compartment p)
   Genes: Root_GN7V-46389 or Root_GN7V-45053 or Root_GN7V-40755 or Root_GN7V-51787

1836. Root_R_RXN-9549_p
   Root_Palmitoyl-ACPs + Root_WATER -> Root_ACP + Root_PALMITATE + Root_PROTON  (compartment p)
   Genes: Root_GN7V-66555

1837. Root_R_RXN-9658_p
   Root_Hex-2-enoyl-ACPs + Root_NADH + Root_PROTON -> Root_Hexanoyl-ACPs + Root_NAD  (compartment p)
   Genes: Root_GN7V-46389 or Root_GN7V-45053 or Root_GN7V-40755 or Root_GN7V-51787

1838. Root_R_RXN0-1461_p
   Root_COPROPORPHYRINOGEN_III + Root_OXYGEN-MOLECULE + 2 Root_PROTON -> 2 Root_CARBON-DIOXIDE + Root_PROTOPORPHYRINOGEN + 2 Root_WATER  (compartment p)
   Genes: Root_GN7V-53535

1839. Root_R_PROTOPORGENOXI-RXN_p
   3 Root_OXYGEN-MOLECULE + Root_PROTOPORPHYRINOGEN -> 3 Root_HYDROGEN-PEROXIDE + Root_PROTOPORPHYRIN_IX  (compartment p)
   Genes: Root_GN7V-66107 or Root_GN7V-43672 or Root_GN7V-55416 or Root_GN7V-57197